Amino sugar and nucleotide sugar metabolism in an organism or community that the file does not name
Subsystem of Streptococcus_29 (cgj-tang/MAMBO_MCMC_run), a genome-scale metabolic model of an organism or community that the file does not name. It holds 13 reactions and 17 genes.
The model file names no subsystems; reactions are grouped by the subsystem or pathway that their identifiers have in BiGG, VMH, KEGG or MetaCyc, so a group may be only a fragment of its pathway.

1. Acetyl-CoA:D-glucosamine-1-phosphate N-acetyltransferase, EC 2.3.1.157
   Acetyl-CoA + D-Glucosamine1-phosphate -> CoA + H+ + N-Acetyl-D-glucosamine1-phosphate  (cytosol_0)
   Genes: (kb|g.1090.peg.490) and (kb|g.1090.peg.490)

2. UTP:N-acetyl-alpha-D-glucosamine-1-phosphate uridylyltransferase, EC 2.7.7.23
   UTP + N-Acetyl-D-glucosamine1-phosphate <-> PPi + UDP-N-acetylglucosamine  (cytosol_0)
   Genes: (kb|g.1090.peg.490) and (kb|g.1090.peg.490)

3. Phosphoenolpyruvate:UDP-N-acetyl-D-glucosamine, EC 2.5.1.7
   UDP-N-acetylglucosamine + Phosphoenolpyruvate <-> Phosphate + H+ + UDP-N-acetylglucosamine enolpyruvate  (cytosol_0)
   Genes: (kb|g.1090.peg.1624) or (kb|g.1090.peg.711)

4. UDP-N-acetylmuramate:NADP+ oxidoreductase, EC 1.1.1.158, 1.3.1.98
   NADP + UDP-MurNAc <-> NADPH + H+ + UDP-N-acetylglucosamine enolpyruvate  (cytosol_0)
   Genes: kb|g.1090.peg.1982

5. UDP-N-acetyl-D-glucosamine 4-epimerase, EC 5.1.3.2, 5.1.3.7
   UDP-N-acetylglucosamine <-> UDP-N-acetyl-D-galactosamine  (cytosol_0)
   Genes: (kb|g.1090.peg.1330) or (kb|g.1090.peg.1321)

6. UDP-N-acetyl-D-glucosamine 2-epimerase, EC 5.1.3.14
   UDP-N-acetylglucosamine -> UDP-N-acetyl-D-mannosamine  (cytosol_0)
   Genes: unknown gene

7. N-Acetyl-D-glucosamine 6-phosphate 2-epimerase, EC 5.1.3.9
   N-Acetyl-D-glucosamine 6-phosphate <-> N-Acetylmannosamine 6-phosphate  (cytosol_0)
   Genes: (kb|g.1090.peg.1689) or (kb|g.1090.peg.1501)

8. ATP:N-acyl-D-mannosamine 6-phosphotransferase, EC 2.7.1.60
   ATP + N-Acetyl-D-mannosamine <-> ADP + N-Acetylmannosamine 6-phosphate  (cytosol_0)
   Genes: (kb|g.1090.peg.1300) or (kb|g.1090.peg.1413) or (kb|g.1090.peg.1909)

9. N-Acetylneuraminate pyruvate-lyase, EC 2.7.1.59, 4.1.3.3, 4.2.1.66
   Neu5Ac <-> Pyruvate + N-Acetyl-D-mannosamine  (cytosol_0)
   Genes: (kb|g.1090.peg.1695) or (kb|g.1090.peg.1740)

10. D-Glucosamine 1-phosphate 1,6-phosphomutase, EC 5.4.2.10
   D-Glucosamine1-phosphate <-> D-Glucosamine phosphate  (cytosol_0)
   Genes: kb|g.1090.peg.929

11. D-Glucosamine-6-phosphate ketol-isomerase(deaminating), EC 3.5.99.6
   H2O + D-Glucosamine phosphate -> NH3 + D-fructose-6-phosphate  (cytosol_0)
   Genes: kb|g.1090.peg.1828

12. N-Acetyl-D-glucosamine-6-phosphate amidohydrolase, EC 3.5.1.25
   H2O + N-Acetyl-D-glucosamine 6-phosphate <-> Acetate + D-Glucosamine phosphate  (cytosol_0)
   Genes: kb|g.1090.peg.1730

13. CTP:N-acylneuraminate cytidylyltransferase, EC 2.7.7.43
   CTP + Neu5Ac -> PPi + CMP-N-acetylneuraminate  (cytosol_0)
   Genes: kb|g.1090.peg.411